Terpenoid backbone biosynthesis in Neisseria sicca
Subsystem of 490.6 (emmamglass/Bacterial_Pathogens_GENRE_Database), a genome-scale metabolic model of Neisseria sicca. It holds 12 reactions and 12 genes.
The model file names no subsystems; reactions are grouped by the subsystem or pathway that their identifiers have in BiGG, VMH, KEGG or MetaCyc, so a group may be only a fragment of its pathway.
Gene identifiers with a prefix, such as nsi:A6J88_07695, appear to be sequence matches in KEGG and can belong to other species.

reaction | equation | compartment | EC | gene rule | PMID
rxn32619_c: (E)-4-hydroxy-3-methylbut-2-en-1-yl-diphosphate:oxidized ferredoxin | 2-C-methyl-D-erythritol2-4-cyclodiphosphate + 2 Reducedferredoxin + 2 H+ ⇌ 1-Hydroxy-2-methyl-2-butenyl 4-diphosphate + 2 Oxidizedferredoxin + H2O | cytosol | 1.17.7.1 | nsi:A6J88_07695 or azz:DEW08_08080 | -
rxn26481_c: (E)-4-hydroxy-3-methylbut-2-en-1-yl diphosphate reductase | NADH + H+ + 1-Hydroxy-2-methyl-2-butenyl 4-diphosphate → H2O + NAD + DMAPP | cytosol | 1.17.1.2 | sth:STH1670 or nsi:A6J88_05755 | -
rxn19936_c: Isopentenylpyrophosphate Isomerase | Isopentenyldiphosphate ⇌ DMAPP | cytosol | 5.3.3.2 | nda:Ndas_2618 | -
rxn38135_c: (2E,6E)-farnesyl diphosphate synthetase | Isopentenyldiphosphate + DMAPP → PPi + H+ + Geranyldiphosphate | cytosol | 2.5.1.1 | nsi:A6J88_03535 | -
rxn38104_c: (2E,6E)-farnesyl diphosphate synthase | Geranyldiphosphate + Isopentenyldiphosphate → PPi + H+ + Farnesyldiphosphate | cytosol | 2.5.1.10 | nsi:A6J88_03535 | -
rxn09037_c: (2E,6E)-Farnesyl-Diphosphate:Isopentenyl-Diphosphate Farnesyltranstransferase (Adding 5 Isopentenyl Units) | Farnesyldiphosphate + 5 Isopentenyldiphosphate → Farnesylfarnesylgeraniol + 5 PPi + 5 H+ | cytosol | 2.5.1.90 | nsi:A6J88_05175 | -
rxn19956_c: (E)-4-hydroxy-3-methylbut-2-en-1-yl diphosphate reductase | NADPH + H+ + 1-Hydroxy-2-methyl-2-butenyl 4-diphosphate → H2O + NADP + Isopentenyldiphosphate | cytosol | 1.17.1.2 | sth:STH1670 or nsi:A6J88_05755 | -
rxn32376_c: Di-Trans,Poly-Cis-Decaprenyl-Diphosphate:Isopentenyl-Diphosphate | 7 Isopentenyldiphosphate + trans,trans,cis-Geranylgeranyl diphosphate → 7 PPi + 7 H+ + Bactoprenyl diphosphate | cytosol | 2.5.1.31 | nsi:A6J88_02670 | -
rxn27525_c: Cdp-Me Kinase | 4--cytidine5-diphospho-2-C-methyl-D-erythritol + ATP ⇌ 2-phospho-4--cytidine5-diphospho-2-C-methyl-D-erythritol + ADP + H+ | cytosol | 2.7.1.148 | nsi:A6J88_13005 | -
rxn16686_c: CAAX protease | S-Farnesyl protein + H2O ⇌ Peptide + Protein C-terminal S-farnesyl-L-cysteine | cytosol | 3.4.22.-, 3.4.24.84 | blq:L21SP5_00006 | -
rxn19646_c: 1-Deoxy-D-xylulose-5-phosphate isomeroreductase | 2-C-methyl-D-erythritol4-phosphate + NADP ⇌ NADPH + H+ + 1-deoxy-D-xylulose5-phosphate | cytosol | 1.1.1.267 | nsi:A6J88_02655 | -
rxn28646_c: 2-C-methyl-D-erythritol 2,4-cyclodiphosphate synthase | CMP + 2-C-methyl-D-erythritol2-4-cyclodiphosphate → 2-phospho-4--cytidine5-diphospho-2-C-methyl-D-erythritol | cytosol | 4.6.1.12 | nsi:A6J88_08400 | -